863372.38 (emmamglass/ProbioticsAndWomensHealth): Valine, leucine and isoleucine biosynthesis
Organism: Herbaspirillum huttiense
17 reactions and 12 genes.
The model file names no subsystems; reactions are grouped by the subsystem or pathway that their identifiers have in BiGG, VMH, KEGG or MetaCyc, so a group may be only a fragment of its pathway.
The model names genes by KEGG entries, such as hhf:E2K99_10935. These are probably homologs, not this organism's own genes.

- L-Valine + Pyruvate <-> 3-Methyl-2-oxobutanoate + L-Alanine in the cytosol. Valine--Pyruvate Aminotransferase (EC 2.6.1.66), encoded by hhf:E2K99_10935.
- H2O + Acetyl-CoA + 3-Methyl-2-oxobutanoate -> CoA + H+ + 2-Isopropylmalate in the cytosol. 2-Isopropylmalate Synthase (EC 2.3.3.13, 4.1.3.12), encoded by hhf:E2K99_17785.
- 2-Isopropylmalate <-> H2O + 2-Isopropylmaleate in the cytosol. Isopropylmalate Isomerase (EC 4.2.1.33), encoded by hhf:E2K99_16980 or hrb:Hrubri_3315.
- 3-Isopropylmalate <-> 2-Isopropylmaleate + H2O in the cytosol. Isopropylmalate Isomerase (EC 4.2.1.33), encoded by hhf:E2K99_16980 or hrb:Hrubri_3315.
- 2,3-Dihydroxy-3-methylvalerate -> 3MOP + H2O in the cytosol. Dihydroxy-Acid Dehydratase (EC 4.2.1.9), encoded by hhf:E2K99_03080.
- 2 Pyruvate + H+ -> CO2 + (2S)-2-hydroxy-2-methyl-3-oxobutanoate in the cytosol. (S)-2-acetolactate pyruvate-lyase (carboxylating) (EC 2.2.1.6, 4.1.3.18), encoded by hhf:E2K99_08770 or hhf:E2K99_23245 or hhf:E2K99_20290 or hse:Hsero_1736 or rub:GBA63_11955.
- NADPH + H+ + (2S)-2-hydroxy-2-methyl-3-oxobutanoate <-> NADP + (2R)-2,3-dihydroxy-3-methylbutanoate in the cytosol. (R)-2,3-Dihydroxy-3-methylbutanoate:NADP+ oxidoreductase (isomerizing) (EC 1.1.1.86), encoded by hhf:E2K99_08780.
- (2R)-2,3-dihydroxy-3-methylbutanoate -> H2O + 3-Methyl-2-oxobutanoate in the cytosol. (R)-2,3-Dihydroxy-3-methylbutanoate hydro-lyase (EC 4.2.1.9), encoded by hhf:E2K99_03080.
- (2S)-2-hydroxy-2-methyl-3-oxobutanoate <-> 2-Oxo-3-hydroxyisovalerate in the cytosol. (S)-2-Acetolactate methylmutase (EC 1.1.1.86, 5.4.99.3), encoded by hhf:E2K99_08780.
- NADP + 2,3-Dihydroxy-isovalerate <-> NADPH + H+ + 2-Oxo-3-hydroxyisovalerate in the cytosol. (R)-2,3-Dihydroxy-3-methylbutanoate:NADP+ oxidoreductase (EC 1.1.1.86), encoded by hhf:E2K99_08780.
- NADP + 2,3-Dihydroxy-3-methylvalerate <-> NADPH + H+ + (R)-3-Hydroxy-3-methyl-2-oxopentanoate in the cytosol. (R)-2,3-Dihydroxy-3-methylpentanoate:NADP+ oxidoreductase (EC 1.1.1.86), encoded by hhf:E2K99_08780.
- 2-Aceto-2-hydroxybutanoate <-> (R)-3-Hydroxy-3-methyl-2-oxopentanoate in the cytosol. (S)-2-Aceto-2-hydroxybutanoate:NADP+ oxidoreductase (isomerizing) (EC 1.1.1.86, 5.4.99.3), encoded by hhf:E2K99_08780.
- D-Citramalate <-> H2O + Citraconate in the cytosol. (R)-2-Methylmalate Hydro-Lyase (EC 4.2.1.35), encoded by hhf:E2K99_16980 or hrb:Hrubri_3315.
- Citraconate + H2O <-> D-erythro-3-Methylmalate in the cytosol. 2-methylmaleate hydratase, encoded by hhf:E2K99_16980 or hrb:Hrubri_3315.
- NAD + D-erythro-3-Methylmalate -> NADH + CO2 + 2-Oxobutyrate in the cytosol. (2R,3S)-3-methylmalate:NAD+ oxidoreductase (EC 1.1.1.85), encoded by hrb:Hrubri_3313.
- Pyruvate + H+ + 2-Oxobutyrate <-> CO2 + 2-Aceto-2-hydroxybutanoate in the cytosol. Acetolactate Synthase (EC 2.2.1.6), encoded by hhf:E2K99_08770 or hhf:E2K99_23245 or hhf:E2K99_20290 or hse:Hsero_1736 or rub:GBA63_11955.
- NAD + 3-Isopropylmalate <-> 2-isopropyl-3-oxosuccinate + NADH + H+ in the cytosol. (2R,3S)-3-isopropylmalate:NAD+ oxidoreductase (EC 1.1.1.85), encoded by hrb:Hrubri_3313.

Genes: hhf:E2K99_10935, hhf:E2K99_03080, hhf:E2K99_08770, hhf:E2K99_23245, hhf:E2K99_20290, hse:Hsero_1736, rub:GBA63_11955, hhf:E2K99_08780, hhf:E2K99_16980, hrb:Hrubri_3315, hrb:Hrubri_3313, hhf:E2K99_17785